One subsystem of Clostridium_innocuum_HFG2 (aitorres2/Analysis-of-Metabolic-Interactions-in-a-Synthetic-Consortium-Including-Butyrogenic-Gut-Microbes), a genome-scale metabolic model of [Clostridium] innocuum: 4 reactions and 1 gene.

1. 3beta-hydroxycholanate 3-dehydrogenase (NAD+) forming isoLCA, EC 1.1.1.357
   NAD + Isolithocholate <-> H+ + NADH + 3-Oxo-5beta-cholanate  (cytosol)
   Genes: contig_5_74937_74131

2. 3beta-hydroxycholanate 3-dehydrogenase (NADP+) forming isoLCA, EC 1.1.1.357
   NADP + Isolithocholate <-> H+ + NADPH + 3-Oxo-5beta-cholanate  (cytosol)
   Genes: contig_5_74937_74131

3. 3beta-hydroxycholanate 3-dehydrogenase (NAD+) forming isoDCA, EC 1.1.1.357
   NAD + 3beta,12alpha-dihydroxy-5beta-cholan-24-oate <-> H+ + NADH + (5beta,12alpha)-12-hydroxy-3-oxocholan-24-oate  (cytosol)
   Genes: contig_5_74937_74131

4. 3beta-hydroxycholanate 3-dehydrogenase (NADP+) forming isoDCA, EC 1.1.1.357
   NADP + 3beta,12alpha-dihydroxy-5beta-cholan-24-oate <-> H+ + NADPH + (5beta,12alpha)-12-hydroxy-3-oxocholan-24-oate  (cytosol)
   Genes: contig_5_74937_74131

Subsystem: brassinolide biosynthesis I